Alternate Carbon and Nitrogen source, Amines and Polyamines Metabolism in an organism or community that the file does not name
Subsystem of SRR9275430.asm1 (Gibbons-Lab/2021_microbiome_course_data), a genome-scale metabolic model of an organism or community that the file does not name. It holds 14 reactions and 3 genes.
The model file names no subsystems; reactions are grouped by the subsystem or pathway that their identifiers have in BiGG, VMH, KEGG or MetaCyc, so a group may be only a fragment of its pathway.

- Betaine aldehyde + H2O + NADP+ -> Glycine betaine + 2 H+ + NADPH in the cytosol. Betaine-aldehyde dehydrogenase (EC 1.2.1.8), no gene assigned. Rhea 30067, 30068; KEGG R02566; MetaNetX MNXR96238.
- Creatine cytosol + H2O -> Sarcosine + Urea in the cytosol. Creatinase, no gene assigned.
- O2 + Sarcosine + 5,6,7,8-Tetrahydrofolate -> Glycine + Hydrogen peroxide + 5,10-Methylenetetrahydrofolate in the cytosol. Sarcosine oxidase  tetrahydrofolate dependent, no gene assigned.
- L-Carnitine + NAD+ -> 3 dehydrocarnitine + H+ + NADH in the cytosol. Carnitine 3 dehydrogenase, no gene assigned.
- 3 dehydrocarnitine + Succinyl-CoA -> 3 dehydrocarnitine coenzyme A + Succinate in the cytosol. 3 oxoacid CoA transferase  Succinyl CoA dehydrocarnitine, no gene assigned.
- CoA + 3 dehydrocarnitine coenzyme A <-> Acetyl-CoA + Glycine betaine coenzyme A in the cytosol. Glycine betaine CoA C acetyltransferase, no gene assigned.
- Glycine betaine coenzyme A + H2O -> CoA + Glycine betaine + H+ in the cytosol. Glycine betaine CoA thioesterase, no gene assigned.
- Creatinine + H2O + H+ -> N Methylhydantoin + Ammonium in the cytosol. Creatinine iminohydrolase, encoded by k141_36_41.
- ATP + 2 H2O + N Methylhydantoin -> N Carbamoylsarcosine + ADP + 2 H+ + Phosphate in the cytosol. N methylhydantoinase  ATP hydrolysing, no gene assigned.
- N Carbamoylsarcosine + H2O + 2 H+ -> CO2 + Ammonium + Sarcosine in the cytosol. N carbamoylsarcosine amidohydrolase, no gene assigned.
- Gamma glutamyl gamma delta Aminovalerate acid + H2O -> 5-Aminopentanoate + L-Glutamate in the cytosol. Gamma glutamyl delta amino valeric acid hydrolase, encoded by k141_63_38.
- 1,5-Diaminopentane + ATP + L-Glutamate -> ADP + Gamma glutamyl cadaverine synthase + H+ + Phosphate in the cytosol. Gamma glutamyl cadaverine synthase, encoded by k141_51_11.
- Gamma glutamyl cadaverine synthase + H2O + O2 -> Gamma glutamyl delta Aminopentanal + Hydrogen peroxide + Ammonium in the cytosol. Gamma glutamyl cadaverine oxidase, no gene assigned.
- Gamma glutamyl delta Aminopentanal + H2O + NAD+ <-> Gamma glutamyl gamma delta Aminovalerate acid + 2 H+ + NADH in the cytosol. Gamma glutamyl delta aminovalerate dehydrogenase, no gene assigned.